Ubiquinone and other terpenoid-quinone biosynthesis in Helicobacter pylori Hp P 15
Subsystem of AGORA2 Helicobacter pylori Hp P 15, a genome-scale metabolic model of Helicobacter pylori Hp P 15, version 2.01. It holds 19 reactions and 8 genes.
Reactions are grouped by the subsystem they have in other AGORA2 strains.

1. S-adenosylmethione:2-demthylmenaquinone methyltransferase (menaquinone 8) (AMMQT8r)
   2-Demethylmenaquinone 8 + S-Adenosyl-L-methionine ⇌ S-Adenosyl-L-homocysteine + proton + Menaquinone 8  (cytoplasm)
   Genes: 992080.3.87.peg

2. Chorismate dehydratase (CHDHR)
   chorismate → 3-[(1-Carboxyvinyl)oxy]benzoate + Water  (cytoplasm)
   Genes: 992080.3.1099.peg

3. Aminodeoxyfutalosine synthase (ADXFTSNT)
   3-[(1-Carboxyvinyl)oxy]benzoate + S-Adenosyl-L-methionine + Water → 6-Amino-6-deoxyfutalosine + Bicarbonate + L-methionine  (cytoplasm)
   Genes: 992080.3.974.peg

4. Aminodeoxyfutalosine deaminase (ADXFTDA)
   6-Amino-6-deoxyfutalosine + Water → Futalosinate + Ammonium  (cytoplasm)
   Genes: 992080.3.305.peg

5. Futalosine hydrolase (FTHD)
   Futalosinate + Water → Dehypoxanthine futalosinate + Hypoxanthine  (cytoplasm)
   Genes: 992080.3.305.peg

6. Dehypoxanthine futalosine:S-adenosyl-L-methionine oxidoreductase (cyclizing) (DXFTOR)
   S-Adenosyl-L-methionine + Dehypoxanthine futalosinate → Cyclic dehypoxanthine futalosine + 5-Deoxyadenosine + proton + L-methionine  (cytoplasm)
   Genes: 992080.3.976.peg

7. 1,4-dihydroxy-6-naphthoate synthase (predicted reaction) (DH6NPHS)
   Cyclic dehypoxanthine futalosine → 1,4-dihydroxy-6-naphthoate + D-Glyceraldehyde  (cytoplasm)
   Genes: 992080.3.382.peg

8. 1,4-dihydroxy-6-naphthoate octaprenyltransferase (predicted reaction) (DH6NAOT4)
   1,4-dihydroxy-6-naphthoate + proton + all-trans-Octaprenyl diphosphate → 2-Demethylmenaquinol 8 + Carbon dioxide + Diphosphate  (cytoplasm)
   Genes: 992080.3.500.peg or 992080.3.1562.peg

9. S-adenosylmethione:2-demthylmenaquinole methyltransferase (menaquinone 8) (AMMQLT8), EC 2.1.1.163
   2-Demethylmenaquinol 8 + S-Adenosyl-L-methionine → S-Adenosyl-L-homocysteine + proton + Menaquinol 8  (cytoplasm)

10. Aminodeoxyfutalosine nucleosidase (ADXFTNS)
   6-Amino-6-deoxyfutalosine + Water → Adenine + Dehypoxanthine futalosinate + proton  (cytoplasm)
   Genes: 992080.3.305.peg

11. Chorismate pyruvate lyase (CHRPL), EC 4.1.3.40
   chorismate → 4-hydroxybenzoate + Pyruvate  (cytoplasm)

12. Hydroxybenzoate octaprenyltransferase (HBZOPT), EC 2.5.1.39
   4-hydroxybenzoate + all-trans-Octaprenyl diphosphate → 3-Octaprenyl-4-hydroxybenzoate + Diphosphate  (cytoplasm)

13. Octaprenyl-hydroxybenzoate decarboxylase (OPHBDC), EC 4.1.1.-
   3-Octaprenyl-4-hydroxybenzoate + proton → 2-Octaprenylphenol + Carbon dioxide  (cytoplasm)

14. 2-Octaprenylphenol hydroxylase (anaerobic) (OPHHX3)
   2-Octaprenylphenol + 2 ATP + 3 Water + Nicotinamide adenine dinucleotide → 2-Octaprenyl-6-hydroxyphenol + 2 ADP + 3 proton + Nicotinamide adenine dinucleotide - reduced + 2 hydrogenphosphate  (cytoplasm)

15. 2-octaprenyl-6-hydroxyphenol methylase (OHPHM), EC 2.1.1.222, 2.1.1.64
   2-Octaprenyl-6-hydroxyphenol + S-Adenosyl-L-methionine → 2-Octaprenyl-6-methoxyphenol + S-Adenosyl-L-homocysteine + proton  (cytoplasm)

16. 2-octaprenyl-6-methoxyphenol hydroxylase (anaerobic) (OMPHHX3), EC 1.14.13.-
   2-Octaprenyl-6-methoxyphenol + 2 ATP + 3 Water + Nicotinamide adenine dinucleotide → 2-Octaprenyl-6-methoxy-1,4-benzoquinol + 2 ADP + 3 proton + Nicotinamide adenine dinucleotide - reduced + 2 hydrogenphosphate  (cytoplasm)

17. 2-Octaprenyl-6-methoxy-benzoquinol methylase (OMBZLM), EC 2.1.1.201
   2-Octaprenyl-6-methoxy-1,4-benzoquinol + S-Adenosyl-L-methionine → 2-Octaprenyl-3-methyl-6-methoxy- 1,4-benzoquinol + S-Adenosyl-L-homocysteine + proton  (cytoplasm)

18. 2-Octaprenyl-3-methyl-6-methoxy-1,4-benzoquinol hydroxylase (anaerobic) (OMMBLHX3), EC 1.14.13.-
   2-Octaprenyl-3-methyl-6-methoxy- 1,4-benzoquinol + 2 ATP + 3 Water + Nicotinamide adenine dinucleotide → 2-Octaprenyl-3-methyl-5-hydroxy-6-methoxy-1,4-benzoquinol + 2 ADP + 3 proton + Nicotinamide adenine dinucleotide - reduced + 2 hydrogenphosphate  (cytoplasm)

19. 3-Dimethylubiquinonol 3-methyltransferase (DMQMT), EC 2.1.1.64
   2-Octaprenyl-3-methyl-5-hydroxy-6-methoxy-1,4-benzoquinol + S-Adenosyl-L-methionine → S-Adenosyl-L-homocysteine + proton + Ubiquinol-8  (cytoplasm)

Genes: 992080.3.305.peg, 992080.3.974.peg, 992080.3.87.peg, 992080.3.1099.peg, 992080.3.500.peg, 992080.3.1562.peg, 992080.3.382.peg, 992080.3.976.peg